C5-Branched dibasic acid metabolism - Pseudomonas sp. DTU12.3
KEGG pathway psdu00660
Organism: Pseudomonas sp. DTU12.3 (Prokaryotes > Bacteria > other Gammaproteobacteria > Pseudomonas)
Projected from a reference pathway through KEGG orthologs, so not all of it need apply to this organism.
Only part of this genome's gene assignments is listed here.
Class: Metabolism > Carbohydrate metabolism

## Reactions
(R)-2-Methylmalate <=> 2-Methylmaleate. (R)-2-Methylmalate <=> 2-Methylmaleate + H2O (R03896, EC 4.2.1.35). Catalysed by 3-isopropylmalate/(R)-2-methylmalate dehydratase small subunit: leuD (C2E19_19805).
2-Methylmaleate <=> D-erythro-3-Methylmalate. 2-Methylmaleate + H2O <=> D-erythro-3-Methylmalate (R03898, EC 4.2.1.35). Catalysed by 3-isopropylmalate/(R)-2-methylmalate dehydratase small subunit: leuD.
D-erythro-3-Methylmalate <=> 2-Oxobutanoate. 2-Oxobutanoate + CO2 + NADH + H+ <=> D-erythro-3-Methylmalate + NAD+ (R00994, EC 1.1.1.85). Catalysed by 3-isopropylmalate dehydrogenase: leuB (C2E19_19795).
